Valine, leucine and isoleucine degradation in Bifidobacterium animalis subsp. lactis DSM 10140
Subsystem of KBase model GCF_000022965.1, a genome-scale metabolic model of Bifidobacterium animalis subsp. lactis DSM 10140. It holds 3 reactions and 1 gene.
The model file names no subsystems; reactions are grouped by the subsystem or pathway that their identifiers have in BiGG, VMH, KEGG or MetaCyc, so a group may be only a fragment of its pathway.

1. L-Isoleucine:2-oxoglutarate aminotransferase (rxn01575_c0), EC 2.6.1.42
   2-Oxoglutarate + L-Isoleucine ⇌ L-Glutamate + 3MOP  (cytosol)
   Genes: BALAT_RS04435

2. L-Valine:2-oxoglutarate aminotransferase (rxn00903_c0), EC 2.6.1.42, 2.6.1.6
   2-Oxoglutarate + L-Valine ⇌ L-Glutamate + 3-Methyl-2-oxobutanoate  (cytosol)
   Genes: BALAT_RS04435

3. L-Leucine:2-oxoglutarate aminotransferase (rxn00806_c0), EC 2.6.1.42, 2.6.1.6, 2.6.1.67
   2-Oxoglutarate + L-Leucine ⇌ L-Glutamate + 4MOP  (cytosol)
   Genes: BALAT_RS04435